Protein export - Rhizobium sp. K102
KEGG pathway rhik03060
Organism: Rhizobium sp. K102 (Prokaryotes > Bacteria > Alphaproteobacteria > Rhizobium)
Projected from a reference pathway through KEGG orthologs, so not all of it need apply to this organism.
Only part of this genome's gene assignments is listed here.
Class: Genetic Information Processing > Folding, sorting and degradation

## Genes
ffs (MHI61_23125): signal recognition particle 4.5S RNA [K01983]
secB (MHI61_23785): preprotein translocase subunit SecB [K03071]
secE (MHI61_15160): preprotein translocase subunit SecE [K03073]
secG (MHI61_12635): preprotein translocase subunit SecG [K03075]
secY (MHI61_14990): preprotein translocase subunit SecY [K03076]
lspA (MHI61_21735): signal peptidase II [K03101; EC 3.4.23.36]
ffh (MHI61_24755): signal recognition particle subunit SRP54 [K03106; EC 3.6.5.4]
tatB (MHI61_14315): sec-independent protein translocase protein TatB [K03117]
tatC (MHI61_14310): sec-independent protein translocase protein TatC [K03118]
yajC (MHI61_14280): preprotein translocase subunit YajC [K03210]
yidC (MHI61_21505): YidC/Oxa1 family membrane protein insertase [K03217]
secDF (MHI61_14275): SecD/SecF fusion protein [K12257]
secD (MHI61_20390): SecD/SecF fusion protein [K12257]
